Pathway: beta-Alanine metabolism - Pseudomonas sp. Lz4W
KEGG pathway pslz00410
Organism: Pseudomonas sp. Lz4W (Prokaryotes > Bacteria > other Gammaproteobacteria > Pseudomonas)
The steps and any description are KEGG's general ones. This genome's genes are matched to them by orthology.
Only part of this genome's gene assignments is listed here.
Class: Metabolism > Metabolism of other amino acids

Reactions
  3-Oxopropanoate <=> beta-Alanine. L-Alanine + 3-Oxopropanoate <=> Pyruvate + beta-Alanine (R00907, EC 2.6.1.18). Catalysed by beta-alanine--pyruvate transaminase: B195_019625.
